One subsystem of AGORA2 Lactobacillus sakei subsp sakei 23K, a genome-scale metabolic model of Lactobacillus sakei subsp sakei 23K, version 2.01: 11 reactions and 14 genes.
Reactions are grouped by the subsystem they have in other AGORA2 strains.

1. adenylsuccinate lyase, EC 4.3.2.2
   N6-(1,2-Dicarboxyethyl)-AMP ⇌ AMP + Fumarate  (cytoplasm)
   Genes: 314315.21.peg.1528 or 314315.21.peg.637

2. adenylosuccinate lyase, EC 4.3.2.2
   (S)-2-[5-Amino-1-(5-phospho-D-ribosyl)imidazole-4-carboxamido]succinate ⇌ 5-Amino-1-(5-Phospho-D-ribosyl)imidazole-4-carboxamide + Fumarate  (cytoplasm)
   Genes: 314315.21.peg.1528 or 314315.21.peg.637

3. Phosphoribosylaminoimidazolecarboxamide Formyltransferase, EC 2.1.2.3
   10-Formyltetrahydrofolate + 5-Amino-1-(5-Phospho-D-ribosyl)imidazole-4-carboxamide ⇌ 5-Formamido-1-(5-phospho-D-ribosyl)imidazole-4-carboxamide + 5,6,7,8-Tetrahydrofolate  (cytoplasm)
   Genes: 314315.12.640_12.peg

4. IMP Cyclohydrolase, EC 2.1.2.3, 3.5.4.10
   Water + IMP ⇌ 5-Formamido-1-(5-phospho-D-ribosyl)imidazole-4-carboxamide  (cytoplasm)
   Genes: 314315.12.640_12.peg

5. Glutamine Phosphoribosyldiphosphate Amidotransferase, EC 2.4.2.14
   L-glutamine + Water + 5-Phospho-alpha-D-ribose 1-diphosphate → L-glutamate + Diphosphate + 5-Phospho-beta-D-ribosylamine  (cytoplasm)
   Genes: 314315.12.637.peg

6. phosphoribosylglycinamide synthetase, EC 6.3.4.13
   ATP + Glycine + 5-Phospho-beta-D-ribosylamine → ADP + N1-(5-Phospho-D-ribosyl)glycinamide + proton + hydrogenphosphate  (cytoplasm)
   Genes: 314315.12.641.peg

7. phosphoribosylglycinamide formyltransferase, irreversible, EC 2.1.2.2
   10-Formyltetrahydrofolate + N1-(5-Phospho-D-ribosyl)glycinamide → N2-Formyl-N1-(5-phospho-D-ribosyl)glycinamide + proton + 5,6,7,8-Tetrahydrofolate  (cytoplasm)
   Genes: 314315.12.639_3.peg

8. Phosphoribosylformylglycinamidine Synthase, EC 6.3.5.3
   ATP + N2-Formyl-N1-(5-phospho-D-ribosyl)glycinamide + L-glutamine + Water → ADP + 2-(Formamido)-N1-(5-phospho-D-ribosyl)acetamidine + L-glutamate + proton + hydrogenphosphate  (cytoplasm)
   Genes: 314315.12.634_7.peg or 314315.12.635_6.peg or 314315.12.636_5.peg

9. phosphoribosylaminoimidazole synthase, EC 6.3.3.1
   ATP + 2-(Formamido)-N1-(5-phospho-D-ribosyl)acetamidine → ADP + 5-amino-1-(5-phospho-D-ribosyl)imidazole + 2 proton + hydrogenphosphate  (cytoplasm)
   Genes: 314315.12.638_8.peg

10. Phosphoribosylaminoimidazole carboxylase, EC 4.1.1.21
   5-amino-1-(5-phospho-D-ribosyl)imidazole + ATP + Bicarbonate → 5-amino-1-(5-phospho-D-ribosyl)imidazole-4-carboxylate + ADP + proton + hydrogenphosphate  (cytoplasm)
   Genes: 314315.12.1524_9.peg or 314315.12.630_22.peg or 314315.12.631_9.peg

11. phosphoribosylaminoimidazolesuccinocarboxamide synthase, EC 6.3.2.6
   5-amino-1-(5-phospho-D-ribosyl)imidazole-4-carboxylate + L-aspartate + ATP → (S)-2-[5-Amino-1-(5-phospho-D-ribosyl)imidazole-4-carboxamido]succinate + ADP + proton + hydrogenphosphate  (cytoplasm)
   Genes: 314315.12.633_10.peg

Subsystem: Purine synthesis